A KEGG organism pathway
Organism: Synechocystis sp. IPPAS B-1465 (Prokaryotes > Bacteria > Cyanobacteriota > Synechocystis)
The steps and any description are KEGG's general ones. This genome's genes are matched to them by orthology.

## Reactions
- Plastoquinol + Oxidized plastocyanin => Plastoquinone + Reduced plastocyanin. Plastoquinol + 2 Oxidized plastocyanin + 2 H+ <=> Plastoquinone + 2 Reduced plastocyanin + 4 H+ (R03817, EC 7.1.1.6). Catalysed by cytochrome b6-f complex iron-sulfur subunit: C7I86_05470, C7I86_08775, C7I86_16420.
- Plastoquinone + H2O => Plastoquinol + Oxygen. 2 H2O + 2 Plastoquinone + 4 hn <=> Oxygen + 2 Plastoquinol (R09503, EC 1.10.3.9). Catalysed by photosystem II P680 reaction center D1 protein: psbA (C7I86_00040), psbA (C7I86_08585), psbA (C7I86_16395); photosystem II P680 reaction center D2 protein: psbD (C7I86_06345), psbD (C7I86_15085).
- Reduced plastocyanin + Oxidized ferredoxin => Oxidized plastocyanin + Reduced ferredoxin. Reduced plastocyanin + Oxidized ferredoxin + hn <=> Oxidized plastocyanin + Reduced ferredoxin (R09542, EC 1.97.1.12). Catalysed by photosystem I P700 chlorophyll a apoprotein A1: psaA (C7I86_04440); photosystem I P700 chlorophyll a apoprotein A2: psaB (C7I86_04445); photosystem I iron-sulfur center: C7I86_10815.

## Other genes on the map
- psbB (C7I86_13065): photosystem II CP47 reaction center protein [K02704]
- psbC (C7I86_06340): photosystem II CP43 reaction center protein [K02705]
- psbE (C7I86_02670): cytochrome b559 subunit alpha [K02707]
- C7I86_02675: cytochrome b559 subunit beta [K02708]
- C7I86_05475: photosystem II reaction center protein PsbH [K02709]
- C7I86_11080: photosystem II reaction center protein I [K02710]
- C7I86_02685: photosystem II reaction center protein J [K02711]
- C7I86_02580: photosystem II reaction center protein K [K02712]
- C7I86_02680: photosystem II reaction center protein L [K02713]
- psbM (C7I86_00680): photosystem II reaction center protein M [K02714]
- C7I86_09920: Photosystem II manganese-stabilizing polypeptide [K02716]
- C7I86_07470: photosystem II oxygen evolving complex protein PsbP [K02717]
- C7I86_11325: photosystem II reaction center protein T [K02718]
- C7I86_01410: Photosystem II extrinsic protein [K02719]
- C7I86_10120: cytochrome c550 [K02720]
- C7I86_12280: photosystem II reaction center X protein [K02722]
- C7I86_05945: photosystem II protein Y [K02723]
- psbZ (C7I86_05145): photosystem II reaction center protein Z [K02724]
- psb27 (C7I86_09825): photosystem II protein Psb27 [K08902]
- C7I86_00200: photosystem II reaction center protein Psb28 [K08903]
- psb28 (C7I86_06235): photosystem II reaction center protein Psb28 [K08904]
- C7I86_00570: photosystem I reaction center subunit II [K02692]
- C7I86_09420: photosystem I reaction center subunit IV [K02693]
- C7I86_07960: photosystem I reaction center subunit III [K02694]
- C7I86_16095: photosystem I reaction center subunit VIII [K02696]
- C7I86_07955: photosystem I reaction center subunit IX [K02697]
- psaK (C7I86_00740): photosystem I reaction center subunit PsaK 1 [K02698]
- psaK (C7I86_15505): photosystem I reaction center subunit PsaK 2 [K02698]
- C7I86_16090: photosystem I reaction center subunit XI [K02699]
- C7I86_02230: photosystem I reaction center subunit XII [K02700]
- C7I86_05465: apocytochrome f [K02634]
- C7I86_11400: cytochrome b6 [K02635]
- C7I86_11405: cytochrome b6-f complex subunit 4 [K02637]
- C7I86_08620: cytochrome b6-f complex subunit 5 [K02640]
- C7I86_07735: cytochrome B6 [K02642]
- C7I86_14630: cytochrome b6-f complex subunit 7 [K02643]
- C7I86_00760: Cytochrome b6-f complex subunit 8 [K03689]
- C7I86_11825: plastocyanin [K02638]
- C7I86_04395: ferredoxin [K02639]
- C7I86_08680: ferredoxin [K02639]
- C7I86_10325: ferredoxin [K02639]
- C7I86_11660: Ferredoxin-1 [K02639]
- C7I86_09810: ferredoxin-NADP reductase [K02641; EC 1.18.1.2]
- C7I86_04025: cytochrome c6 [K08906]
- C7I86_07850: ATP synthase epsilon chain [K02114]
- atpD (C7I86_07845): ATP synthase subunit beta [K02112; EC 7.1.2.2, 7.2.2.1]
- C7I86_00815: ATP synthase subunit gamma [K02115]
- atpA (C7I86_00820): ATP synthase subunit alpha [K02111; EC 7.1.2.2, 7.2.2.1]
- C7I86_00825: ATP synthase subunit delta [K02113]
- atpF (C7I86_00830): ATP synthase subunit B [K02109]
- C7I86_00835: ATP synthase subunit b' [K02109]
- atpE (C7I86_00840): ATP synthase subunit C [K02110]
- C7I86_00845: F0F1 ATP synthase subunit A [K02108]

This pathway is Photosynthesis - Synechocystis sp. IPPAS B-1465.
KEGG pathway syo00195
Class: Metabolism > Energy metabolism

Photosynthesis in green plants and specialized bacteria is the process of utilizing light energy to synthesize organic compounds from carbon dioxide and water. It consists of the light dependent part (light reaction) and the light independent part (dark reaction, carbon fixation). The light reaction takes place in thylakoid, a membrane-bound compartment inside chloroplasts and cyanobacteria. The light energy is used by photosystems I and II to generate proton motive force and reducing power (NADPH or NADH). The proton motive force is used by ATP synthase to generate ATP, essentially in the same way as the mitochondrial respiratory chain. The supplies of ATP and NAD(P)H are then used to fix carbon dioxide.

## Modules complete in this genome
- F-type ATPase, prokaryotes and chloroplasts (M00157)
- Cytochrome b6f complex (M00162)
- Photosystem II (M00161)
- Photosystem I (M00163)
